Exchange and demand reactions in Enterobacter hormaechei (metagenomic species pangenome msp_0108)
Subsystem of Gut microbiome atlas model msp_0108, a genome-scale metabolic model of Enterobacter hormaechei (metagenomic species pangenome msp_0108). It holds 146 reactions.

Boundary reactions, boundary, both ways: Cl-; Cu2+; Mg; Ca2+; H2O; H2; Fe2+; fe3; L-Alanine; L-Arginine; L-Asparagine; L-Aspartate; L-Cysteine; L-Glutamate; L-Glutamine; L-Histidine; L-Isoleucine; L-Leucine; L-Lysine; L-Methionine; L-Phenylalanine; L-Threonine; L-Tryptophan; L-Tyrosine; L-Valine; Glycine; L-Proline; Mn2+; Co2+; Folate; H+; Zn2+; L-Serine.
Boundary reactions, boundary, enters the system: Sulfate; Nitrite; Phosphate; D-Glucose; Adenosine; AMP; Deoxyadenosine; Deoxycytidine; D-Ribose; Heme; HYXN; Inosine; LACT; Maltose; Niacin; Pyridoxal; Riboflavin; Thymidine; Thyminose; Uracil; Uridine; PAN; D-Fructose; D-Mannose; beta D-Galactose; Starch; Melibiose.
Boundary reactions, boundary, leaves the system: NH3; Biomass; Butyrate; D-Lactate; Ethanol; Formate; L-Lactate; Propionate; CO2; Acetate; Succinate; (S,S)-2,3-Butanediol; BDOH; H2S; Acetaldehyde; Choline; Acetoacetate; Formaldehyde; Fumarate; indol; Isovaleric acid.
Boundary reactions, boundary, closed by default: O2; Allantoin; Amylotriose; BIOT; Cytidine; Cytosine; D-Alanine; Deoxyguanosine; Deoxyinosine; Deoxyuridine; GLUM; Glycerol; GSH; Guanine; Homocysteine; L-Arabinose; L-Inositol; Ornithine; PPi; XAN; (R)-3-Hydroxybutanoate; 5'-Deoxyadenosine; Calomide; Cbl; Citrate; Cys-Gly; Dulcose; Glycolaldehyde; Maltohexaose; Methanol; N-Acetyl-D-glucosamine; PM; Putrescine; Salicin; Sorbitol; Spermidine; Sucrose; Taurine; Thiamin; TRHL; Ursin; Oxidized glutathione; Adenine; Nicotinamide; 4-Hydroxybenzoate; D-Glutamate; N-Acetyl-D-mannosamine; Siroheme; Selenate; Menaquinone 7; 2-Demethylmenaquinone 8; Menaquinone 8; Ubiquinone-8; ABEE; Neu5Ac; Nicotinamide ribonucleotide; 1,2-Diacyl-sn-glycerol dioctadecanoyl; Oxalate; D-Mannitol; L-Fucose; Arabinan; Amylose; Melitose; H2O2; Sulfite.